simpleRev_recon3 (sysbiolux/ISB705MetabolicNetworkModeling): Glyoxylate and dicarboxylate metabolism
Organism: Homo sapiens
14 reactions and 29 genes.

- Proton + Nicotinamide Adenine Dinucleotide Phosphate - Reduced + Glyoxylate => Nicotinamide Adenine Dinucleotide Phosphate + Glycolate in the cytosol. Glycolate Dehydrogenase (NADP) (EC 1.1.1.79), encoded by GRHPR. PMID 1252411, 15240345, 2689175.
- Proton + Nicotinamide Adenine Dinucleotide Phosphate - Reduced + Glyoxylate => Nicotinamide Adenine Dinucleotide Phosphate + Glycolate in the mitochondrion. Glycolate Dehydrogenase (NADP), Mitochondrial (EC 1.1.1.79), no gene assigned. PMID 1252411, 15240345, 15849464.
- Oxygen + Glycolate => Hydrogen Peroxide + Glyoxylate in the peroxisome. Glycolate Oxidase, Peroxisome (EC 1.1.3.15), encoded by HAO2 or HAO1 or HAO2. PMID 10777549, 4705431, 9038835.
- Oxygen + Water + Glyoxylate => Proton + Hydrogen Peroxide + Oxalate in the peroxisome. Glyoxylate Oxidase, Peroxisomal (EC 1.1.3.15), encoded by HAO1 or HAO2 or HAO2. PMID 10777549, 4705431, 9038835.
- Proton + 3-Hydroxypyruvate => Carbon Dioxide + Glycolaldehyde in the cytosol. Hydroxypyruvate Decarboxylase (EC 4.1.1.40), no gene assigned. PMID 3778681.
- Water + Nicotinamide Adenine Dinucleotide + Glycolaldehyde => 2 Proton + Nicotinamide Adenine Dinucleotide - Reduced + Glycolate in the cytosol. Glycolaldehyde Dehydrogenase (EC 1.2.1.21), encoded by ALDH3A1 or ALDH9A1 or ALDH1A2 or ALDH3A2 or ALDH3B2 or ALDH1A2 or ALDH3B1 or ALDH1A1 or ALDH1A2 or ALDH7A1 or ALDH1A3. PMID 11434452.
- Proton + 3-Hydroxypyruvate => Carbon Dioxide + Glycolaldehyde in the mitochondrion. Hydroxypyruvate Decarboxylase, Mitochondria (EC 4.1.1.40), no gene assigned. PMID 3778681.
- Water + Nicotinamide Adenine Dinucleotide + Glycolaldehyde => 2 Proton + Nicotinamide Adenine Dinucleotide - Reduced + Glycolate in the mitochondrion. Glycolaldehyde Dehydrogenase, Mitochondrial (EC 1.2.1.3), encoded by ALDH6A1 or ALDH5A1 or ALDH4A1 or ALDH18A1 or ALDH2 or ALDH5A1 or ALDH1B1 or ALDH4A1. PMID 11434452, 9038835.
- 3 Proton + Nicotinamide Adenine Dinucleotide - Reduced + 2 3-Hydroxypyruvate => Nicotinamide Adenine Dinucleotide + 2 (S)-Glycerate in the cytosol. Hydroxypyruvate Reductase (NADH) (EC 1.1.1.27), encoded by LDHC or LDHD or LDHB or LDHAL6A or (LDHB and LDHA) or LDHAL6B or LDHA or LDHD or LDHC. PMID 14635115, 5635456.
- Proton + Nicotinamide Adenine Dinucleotide Phosphate - Reduced + 3-Hydroxypyruvate => Nicotinamide Adenine Dinucleotide Phosphate + D-Glycerate in the cytosol. Hydroxypyruvate Reductase (NADPH) (EC 1.1.1.79), encoded by GRHPR. PMID 2689175, 9038835.
- Adenosine Triphosphate + D-Glycerate => Proton + Adenosine Diphosphate + 2-Phospho-D-Glycerate in the cytosol. Glycerate Kinase (EC 2.7.1.31), no gene assigned. PMID 9038835.
- Adenosine Triphosphate + D-Xylulose => Proton + Adenosine Diphosphate + D-Xylulose 1-Phosphate in the cytosol. Ketohexokinase (D-Xylulose) (EC 2.7.1.3), encoded by KHK or KHK. PMID 2996495, 6284103, 6298387.
- D-Xylulose 1-Phosphate => Dihydroxyacetone Phosphate + Glycolaldehyde in the cytosol. D-Fructose 1-Phosphate D-Glyceraldehyde-3-Phosphate-Lyase (EC 4.1.2.13), encoded by ALDOA or ALDOB or ALDOA or ALDOC or ALDOA. PMID 2996495, 6284103, 6298387.
- Water + Nicotinamide Adenine Dinucleotide + Glyoxylate => 2 Proton + Nicotinamide Adenine Dinucleotide - Reduced + Oxalate in the cytosol. Glyoxylate Oxidase (EC 1.2.3.5), encoded by LDHA or UEVLD or (LDHB and LDHA) or LDHD or LDHAL6B or LDHB or LDHAL6A or LDHC or LDHD or LDHC. PMID 12768081, 9038835, 9604807, 9783918.

Genes: ALDOA, ALDOB, ALDOC, ALDH6A1, ALDH5A1, ALDH4A1, ALDH18A1, ALDH2, ALDH1B1, HAO1, HAO2, GRHPR, LDHC, LDHD, LDHB, LDHAL6A, LDHA, LDHAL6B, KHK, ALDH3A1, ALDH9A1, ALDH1A2, ALDH3A2, ALDH3B2, ALDH3B1, ALDH1A1, ALDH7A1, ALDH1A3, UEVLD